EMBL GEMs Capnocytophaga granulosa ATCC 51502: Inorganic Ion Transport and Metabolism
Organism: Capnocytophaga granulosa ATCC 51502
21 reactions and 9 genes.
The model file names no subsystems; reactions are grouped by the subsystem or pathway that their identifiers have in BiGG, VMH, KEGG or MetaCyc, so a group may be only a fragment of its pathway.

1. Arsenate reductase (ASR), EC 1.20.4.1
   Arsenate + 2 Reduced glutathione => Arsenite + Oxidized glutathione + H2O  (cytosol)
   Genes: DY242_RS00430

2. Chloride transport out via proton antiport (2:1) (periplasm) (CLt3_2pp)
   H+ [cytosol] + 2 Chloride [periplasm] => 2 Chloride [cytosol] + H+ [periplasm]
   Genes: DY242_RS04020

3. Copper transport in via permease (no H+) (CU2tpp)
   Cu2+ [periplasm] => Cu2+ [cytosol]
   Genes: DY242_RS03100

4. Iron (II) transport via ABC system (periplasm) (FE2abcpp)
   ATP [cytosol] + H2O [cytosol] + Fe2+ [periplasm] => ADP [cytosol] + Fe2+ [cytosol] + H+ [cytosol] + Phosphate [cytosol]
   Genes: obgE or era

5. Iron (+2) transport in via permease (no H+) (FE2tpp)
   Fe2+ [periplasm] => Fe2+ [cytosol]
   Genes: DY242_RS03100

6. Magnesium (Mg+2) ABC transporter (ubtake, periplasm) (MG2uabcpp), EC 3.6.3.2
   ATP [cytosol] + H2O [cytosol] + Magnesium [periplasm] => ADP [cytosol] + H+ [cytosol] + Magnesium [cytosol] + Phosphate [cytosol]
   Genes: mgtE

7. Sodium proton antiporter (H:NA is 2) (periplasm) (NAt3_2pp)
   Sodium [cytosol] + 2 H+ [periplasm] => 2 H+ [cytosol] + Sodium [periplasm]
   Genes: nhaA

8. Sodium transport out via proton antiport (cytoplasm to periplasm) (NAt3pp)
   Sodium [cytosol] + H+ [periplasm] => H+ [cytosol] + Sodium [periplasm]
   Genes: DY242_RS00930

9. Ammonia reversible transport (periplasm) (NH4tpp)
   Ammonium [periplasm] <=> Ammonium [cytosol]
   Genes: none (spontaneous)

10. Nickle (Ni+2) transport out via proton antiport (periplasm) (NI2t3pp)
   Nickel [cytosol] + H+ [periplasm] => H+ [cytosol] + Nickel [periplasm]
   Genes: DY242_RS06555

11. Nitrate transport in via nitrite antiport (periplasm) (NO3t7pp)
   Nitrite [cytosol] + Nitrate [periplasm] => Nitrate [cytosol] + Nitrite [periplasm]

12. NO transport (diffusion) (NOtpp)
   Nitric oxide [periplasm] <=> Nitric oxide [cytosol]
   Genes: none (spontaneous)

13. Sulfate transport in via proton symport (periplasm to cytoplasm) (SO4t2pp)
   H+ [periplasm] + Sulfate [periplasm] => H+ [cytosol] + Sulfate [cytosol]

14. Cadmium (Cd+2) transport out via proton antiport (periplasm) (CD2t3pp)
   Cadmium [cytosol] + H+ [periplasm] => H+ [cytosol] + Cadmium [periplasm]
   Genes: DY242_RS06555

15. Cadmium (+2) transport in via permease (no H+) (CD2tpp)
   Cadmium [periplasm] => Cadmium [cytosol]
   Genes: DY242_RS03100

16. Cobalt (Co+2) transport out via proton antiport (periplasm) (COBALT2t3pp)
   Co2+ [cytosol] + H+ [periplasm] => H+ [cytosol] + Co2+ [periplasm]
   Genes: DY242_RS06555

17. Cobalt transport in via permease (no H+) (COBALT2tpp)
   Co2+ [periplasm] => Co2+ [cytosol]
   Genes: DY242_RS03100

18. Manganese (Mn+2) transport out via proton antiport (periplasm) (MN2t3pp)
   Mn2+ [cytosol] + H+ [periplasm] => H+ [cytosol] + Mn2+ [periplasm]
   Genes: DY242_RS06555

19. Manganese transport in via permease (no H+) (MN2tpp)
   Mn2+ [periplasm] => Mn2+ [cytosol]
   Genes: DY242_RS03100

20. Zinc (Zn+2) transport out via proton antiport (periplasm) (ZN2t3pp)
   Zinc [cytosol] + H+ [periplasm] => H+ [cytosol] + Zinc [periplasm]
   Genes: DY242_RS06555

21. Zinc transport in via permease (no H+) (ZN2tpp)
   Zinc [periplasm] => Zinc [cytosol]
   Genes: DY242_RS03100

Genes: DY242_RS00430, DY242_RS06555, DY242_RS03100, DY242_RS04020, obgE, era, mgtE, nhaA, DY242_RS00930